Urea cycle in Enterococcus faecalis TX1322
Subsystem of AGORA 1.03 Enterococcus faecalis TX1322, a genome-scale metabolic model of Enterococcus faecalis TX1322. It holds 3 reactions and 4 genes.

reaction | equation | compartment | EC | gene rule | PMID
ACODAr: Acetylornithine deacetylase, reversible | N(2)-acetyl-L-ornithine + Water ⇌ acetate + Ornithine | cytosol | - | 525278.3.peg.1165 or 525278.3.peg.2088 | -
OCBT: ornithine carbamoyltransferase | Carbamoyl phosphate + Ornithine ⇌ L-citrulline + proton + hydrogenphosphate | cytosol | 2.1.3.3 | 525278.3.peg.1166 or 525278.3.peg.2582 | -
G5SADs: L-Glutamate 5-Semialdehyde Dehydratase (Spontaneous) | L-Glutamate 5-semialdehyde → 1-Pyrroline-5-carboxylate + Water + proton | cytosol | - | - | -

Genes: 525278.3.peg.1165, 525278.3.peg.2088, 525278.3.peg.1166, 525278.3.peg.2582